One subsystem of Bacteroides_thetaiotaomicron_VPI_5482.mat&Lactobacillus_plantarum_JDM1.mat (Aruldoss-Immanuel/Community_model), a genome-scale metabolic model of Bacteroides thetaiotaomicron: 36 reactions and 6 genes.

reaction | equation | compartment | EC | gene rule | PMID
Hydrolysis of L-alanyl-L-aspartate | L-alanyl-L-aspartate + Water <=> L-alanine + L-aspartate(1-) | c org1 | - | (6666666.58896.peg.4314_org1 or 6666666.58896.peg.1722_org1) or (6666666.58896.peg.2894_org1 or 6666666.58896.peg.672_org1) | -
Hydrolysis of L-alanyl-L-glutamine | L-alanyl-L-glutamine + Water <=> L-alanine + L-glutamine | c org1 | - | (6666666.58896.peg.4314_org1 or 6666666.58896.peg.1722_org1) or (6666666.58896.peg.2894_org1 or 6666666.58896.peg.672_org1) | -
Hydrolysis of L-alanyl-L-glutamate | L-alanyl-L-glutamate + Water <=> L-alanine + L-glutamate(1-) | c org1 | - | (6666666.58896.peg.4314_org1 or 6666666.58896.peg.1722_org1) or (6666666.58896.peg.2894_org1 or 6666666.58896.peg.672_org1) | -
Hydrolysis of L-alanylglycine | L-alanylglycine + Water <=> L-alanine + Glycine | c org1 | - | (6666666.58896.peg.4314_org1 or 6666666.58896.peg.1722_org1) or (6666666.58896.peg.2894_org1 or 6666666.58896.peg.672_org1) | -
Hydrolysis of L-alanyl-L-histidine | L-alanyl-L-histidine + Water <=> L-alanine + L-histidine | c org1 | - | (6666666.58896.peg.4314_org1 or 6666666.58896.peg.1722_org1) or (6666666.58896.peg.2894_org1 or 6666666.58896.peg.672_org1) | -
Hydrolysis of L-alanyl-L-leucine | L-alanyl-L-leucine + Water <=> L-alanine + L-leucine | c org1 | - | (6666666.58896.peg.4314_org1 or 6666666.58896.peg.1722_org1) or (6666666.58896.peg.2894_org1 or 6666666.58896.peg.672_org1) | -
Hydrolysis of L-alanyl-L-threonine | L-alanyl-L-threonine + Water <=> L-alanine + L-threonine | c org1 | - | (6666666.58896.peg.4314_org1 or 6666666.58896.peg.1722_org1) or (6666666.58896.peg.2894_org1 or 6666666.58896.peg.672_org1) | -
Hydrolysis of L-methionyl-L-alanine | Water + L-methionyl-L-alanine <=> L-alanine + L-methionine | c org1 | - | (6666666.58896.peg.2894_org1 or 6666666.58896.peg.672_org1) or (6666666.58896.peg.4314_org1 or 6666666.58896.peg.1722_org1) | -
Hydrolysis of Glycyl-L-methionine | Glycyl-L-methionine + Water <=> Glycine + L-methionine | c org1 | - | (6666666.58896.peg.4314_org1 or 6666666.58896.peg.1722_org1) or (6666666.58896.peg.2894_org1 or 6666666.58896.peg.672_org1) | -
Hydrolysis of Glycyl-L-asparagine | Glycyl-L-asparagine + Water <=> L-asparagine + Glycine | c org1 | - | (6666666.58896.peg.4314_org1 or 6666666.58896.peg.1722_org1) or (6666666.58896.peg.2894_org1 or 6666666.58896.peg.672_org1) | -
Hydrolysis of Glycyl-L-aspartate | Glycyl-L-aspartate + Water <=> L-aspartate(1-) + Glycine | c org1 | - | (6666666.58896.peg.4314_org1 or 6666666.58896.peg.1722_org1) or (6666666.58896.peg.2894_org1 or 6666666.58896.peg.672_org1) | -
Hydrolysis of Glycyl-L-glutamine | Glycyl-L-glutamine + Water <=> L-glutamine + Glycine | c org1 | - | (6666666.58896.peg.4314_org1 or 6666666.58896.peg.1722_org1) or (6666666.58896.peg.2894_org1 or 6666666.58896.peg.672_org1) | -
Hydrolysis of Glycyl-L-glutamate | Glycyl-L-glutamate + Water <=> L-glutamate(1-) + Glycine | c org1 | - | (6666666.58896.peg.4314_org1 or 6666666.58896.peg.1722_org1) or (6666666.58896.peg.2894_org1 or 6666666.58896.peg.672_org1) | -
Hydrolysis of Glycylleucine | Glycylleucine + Water <=> Glycine + L-leucine | c org1 | - | (6666666.58896.peg.4314_org1 or 6666666.58896.peg.1722_org1) or (6666666.58896.peg.2894_org1 or 6666666.58896.peg.672_org1) | -
Hydrolysis of Glycylphenylalanine | Glycylphenylalanine + Water <=> Glycine + L-phenylalanine | c org1 | - | (6666666.58896.peg.4314_org1 or 6666666.58896.peg.1722_org1) or (6666666.58896.peg.2894_org1 or 6666666.58896.peg.672_org1) | -
Hydrolysis of Prolylglycine | Glycylproline + Water <=> Glycine + L-proline | c org1 | - | (6666666.58896.peg.4314_org1 or 6666666.58896.peg.1722_org1) or (6666666.58896.peg.2894_org1 or 6666666.58896.peg.672_org1) | -
Hydrolysis of Glycyl-L-tyrosine | Glycyl-L-tyrosine + Water <=> Glycine + L-tyrosine | c org1 | - | (6666666.58896.peg.4314_org1 or 6666666.58896.peg.1722_org1) or (6666666.58896.peg.2894_org1 or 6666666.58896.peg.672_org1) | -
Gly-Cys aminopeptidase | Gly-Cys + Water => L-cysteine + Glycine | c org1 | - | (6666666.58896.peg.4314_org1 or 6666666.58896.peg.1722_org1) or (6666666.58896.peg.2894_org1 or 6666666.58896.peg.672_org1) | -
Hydrolysis of L-alanyl-L-aspartate | L-alanyl-L-aspartate + Water <=> L-alanine + L-aspartate(1-) | c org2 | - | 644042.15.peg.1370_org2 or 644042.15.peg.229_org2 | -
Hydrolysis of L-alanyl-L-glutamine | L-alanyl-L-glutamine + Water <=> L-alanine + L-glutamine | c org2 | - | 644042.15.peg.1370_org2 or 644042.15.peg.229_org2 | -
Hydrolysis of L-alanyl-L-glutamate | L-alanyl-L-glutamate + Water <=> L-alanine + L-glutamate(1-) | c org2 | - | 644042.15.peg.1370_org2 or 644042.15.peg.229_org2 | -
Hydrolysis of L-alanylglycine | L-alanylglycine + Water <=> L-alanine + Glycine | c org2 | - | 644042.15.peg.1370_org2 or 644042.15.peg.229_org2 | -
Hydrolysis of L-alanyl-L-histidine | L-alanyl-L-histidine + Water <=> L-alanine + L-histidine | c org2 | - | 644042.15.peg.1370_org2 or 644042.15.peg.229_org2 | -
Hydrolysis of L-alanyl-L-leucine | L-alanyl-L-leucine + Water <=> L-alanine + L-leucine | c org2 | - | 644042.15.peg.1370_org2 or 644042.15.peg.229_org2 | -
Hydrolysis of L-alanyl-L-threonine | L-alanyl-L-threonine + Water <=> L-alanine + L-threonine | c org2 | - | 644042.15.peg.1370_org2 or 644042.15.peg.229_org2 | -
Hydrolysis of L-methionyl-L-alanine | Water + L-methionyl-L-alanine <=> L-alanine + L-methionine | c org2 | - | 644042.15.peg.1370_org2 or 644042.15.peg.229_org2 | -
Hydrolysis of Glycyl-L-methionine | Glycyl-L-methionine + Water <=> Glycine + L-methionine | c org2 | - | 644042.15.peg.1370_org2 or 644042.15.peg.229_org2 | -
Hydrolysis of Glycyl-L-asparagine | Glycyl-L-asparagine + Water <=> L-asparagine + Glycine | c org2 | - | 644042.15.peg.1370_org2 or 644042.15.peg.229_org2 | -
Hydrolysis of Glycyl-L-aspartate | Glycyl-L-aspartate + Water <=> L-aspartate(1-) + Glycine | c org2 | - | 644042.15.peg.1370_org2 or 644042.15.peg.229_org2 | -
Hydrolysis of Glycyl-L-glutamine | Glycyl-L-glutamine + Water <=> L-glutamine + Glycine | c org2 | - | 644042.15.peg.1370_org2 or 644042.15.peg.229_org2 | -
Hydrolysis of Glycyl-L-glutamate | Glycyl-L-glutamate + Water <=> L-glutamate(1-) + Glycine | c org2 | - | 644042.15.peg.1370_org2 or 644042.15.peg.229_org2 | -
Hydrolysis of Glycylleucine | Glycylleucine + Water <=> Glycine + L-leucine | c org2 | - | 644042.15.peg.1370_org2 or 644042.15.peg.229_org2 | -
Hydrolysis of Glycylphenylalanine | Glycylphenylalanine + Water <=> Glycine + L-phenylalanine | c org2 | - | 644042.15.peg.1370_org2 or 644042.15.peg.229_org2 | -
Hydrolysis of Prolylglycine | Glycylproline + Water <=> Glycine + L-proline | c org2 | - | 644042.15.peg.1370_org2 or 644042.15.peg.229_org2 | -
Hydrolysis of Glycyl-L-tyrosine | Glycyl-L-tyrosine + Water <=> Glycine + L-tyrosine | c org2 | - | 644042.15.peg.1370_org2 or 644042.15.peg.229_org2 | -
Gly-Cys aminopeptidase | Gly-Cys + Water => L-cysteine + Glycine | c org2 | - | 644042.15.peg.1370_org2 or 644042.15.peg.229_org2 | -

Genes: 6666666.58896.peg.4314_org1, 6666666.58896.peg.1722_org1, 6666666.58896.peg.2894_org1, 6666666.58896.peg.672_org1, 644042.15.peg.1370_org2, 644042.15.peg.229_org2

Subsystem: Peptide metabolism